One subsystem of EColiCore2_deFBA (YannickDuport/rdeFBA-Variability), a genome-scale metabolic model of an organism or community that the file does not name: 9 reactions and 7 genes.
The model file names no subsystems; reactions are grouped by the subsystem or pathway that their identifiers have in BiGG, VMH, KEGG or MetaCyc, so a group may be only a fragment of its pathway.

- S-Adenosyl-L-homocysteine + H2O → Adenine + S-Ribosyl-L-homocysteine in the cytosol. S-adenosylhomocysteine nucleosidase (EC 3.2.2.9), encoded by R_AHCYSNS_enzyme_gene.
- S-Ribosyl-L-homocysteine → 4,5-dihydroxy-2,3-pentanedione + L-Homocysteine in the cytosol. S-ribosylhomocysteine cleavage enzyme (EC 4.4.1.21), encoded by R_RHCCE_enzyme_gene.
- 4,5-dihydroxy-2,3-pentanedione → (2R,4S)-2-methyl-2,4-dihydroxydihydrofuran-3-one in the cytosol. 4,5-dihydroxy-2,3-pentanedione cyclization (spontaneous), no gene assigned.
- H2O + (2R,4S)-2-methyl-2,4-dihydroxydihydrofuran-3-one → (2R,4S)-2-methyl-2,3,3,4-tetrahydroxytetrahydrofuran in the cytosol. (2R,4S)-2-methyl-2,3,3,4-tetrahydroxytetrahydrofuran synthesis (spontaneous), no gene assigned.
- 5-Methyltetrahydrofolate + L-Homocysteine → H+ + L-Methionine + 5,6,7,8-Tetrahydrofolate in the cytosol. Methionine synthase (EC 2.1.1.13), encoded by R_METS_enzyme_gene.
- ATP C10H12N5O13P3 + H2O + L-Methionine → S-Adenosyl-L-methionine + Phosphate + Diphosphate in the cytosol. Methionine adenosyltransferase (EC 2.5.1.6), encoded by R_METAT_enzyme_gene.
- L-Homoserine + Succinyl-CoA → CoA + O-Succinyl-L-homoserine in the cytosol. Homoserine O-succinyltransferase (EC 2.3.1.46), encoded by R_HSST_enzyme_gene.
- L-Cysteine + O-Succinyl-L-homoserine → L-Cystathionine + H+ + Succinate in the cytosol. O-succinylhomoserine lyase (L-cysteine) (EC 2.5.1.48), encoded by R_SHSL1_enzyme_gene.
- L-Cystathionine + H2O → L-Homocysteine + Ammonium + Pyruvate in the cytosol. Cystathionine b-lyase (EC 4.4.1.8), encoded by R_CYSTL_enzyme_gene.

Subsystem: Methionine Metabolism